L-ascorbate degradation I (bacterial, anaerobic) in an organism or community that the file does not name
Subsystem of output_orthofinder_from_HS (PaulineGHG/aucomana), a genome-scale metabolic model of an organism or community that the file does not name. It holds 4 reactions and 25 genes.

reaction | equation | compartment | EC | gene rule | PMID
LXULRU5P-RXN: L-ribulose-5-phosphate 3-epimerase | L-xylulose 5-phosphate -> L-ribulose 5-phosphate | cytosol | - | SF4352 | -
RIBULPEPIM-RXN: L-ribulose-5-phosphate 4-epimerase | L-ribulose 5-phosphate <-> D-xylulose 5-phosphate | cytosol | - | (SF4353) or (SF0056) | -
RXN0-2461: PTS system, glucitol/sorbitol-specific, IIB component | an [HPr protein]-Nπ-phospho-L-histidine [cytosol] + L-ascorbate [extracellular] -> L-ascorbate 6-phosphate [cytosol] + an [HPr]-L-histidine [cytosol] | several | - | (SF1105) or (SF1488) or (SF2483) or (SF0614) or (SF3780) or (SF2155) or (SF2252) or (SF1645) or (SF4349) or (SF2470) or (SF3168) or (SF1411) or (SF2472) or (SF4250) or (SF3976) or (SF2156) or (SF2726) or (SF3977) or (SF3733) or (SF4350) or (SF3633) | -
RXN0-5214: putative L-ascorbate-6-phosphate lactonase ulaG | L-ascorbate 6-phosphate + H2O -> 3-dehydro-L-gulonate 6-phosphate | cytosol | - | SF4347 | -

Genes: SF4352, SF4353, SF0056, SF1105, SF1488, SF2483, SF0614, SF3780, SF2155, SF2252, SF1645, SF4349, SF2470, SF3168, SF1411, SF2472, SF4250, SF3976, SF2156, SF2726, SF3977, SF3733, SF4350, SF3633, SF4347